Amino sugar and nucleotide sugar metabolism - Helicobacter pylori BM012S
KEGG pathway hez00520
Organism: Helicobacter pylori BM012S (Prokaryotes > Bacteria > Campylobacterota > Helicobacter)
Projected from a reference pathway through KEGG orthologs, so not all of it need apply to this organism.
Class: Metabolism > Glycan biosynthesis and metabolism

UDP-MurNAc biosynthesis, Fru-6P => UDP-MurNAc (module M00995, complete in this genome)
(1) D-Fructose 6-phosphate => D-Glucosamine 6-phosphate. L-Glutamine + D-Fructose 6-phosphate <=> L-Glutamate + D-Glucosamine 6-phosphate (R00768, EC 2.6.1.16). Catalysed by glutamine---fructose-6-phosphate transaminase (isomerizing): U064_1553.
(2) D-Glucosamine 6-phosphate <=> alpha-D-Glucosamine 1-phosphate. alpha-D-Glucosamine 1-phosphate <=> D-Glucosamine 6-phosphate (R02060, EC 5.4.2.10). Catalysed by phosphoglucosamine mutase: U064_0420.
(3) alpha-D-Glucosamine 1-phosphate => N-Acetyl-alpha-D-glucosamine 1-phosphate. Acetyl-CoA + alpha-D-Glucosamine 1-phosphate <=> CoA + N-Acetyl-alpha-D-glucosamine 1-phosphate (R05332, EC 2.3.1.157). Catalysed by bifunctional UDP-N-acetylglucosamine pyrophosphorylase / glucosamine-1-phosphate N-acetyltransferase: U064_0993.
(4) N-Acetyl-alpha-D-glucosamine 1-phosphate => UDP-N-acetyl-alpha-D-glucosamine. UTP + N-Acetyl-alpha-D-glucosamine 1-phosphate <=> Diphosphate + UDP-N-acetyl-alpha-D-glucosamine (R00416, EC 2.7.7.23). Catalysed by bifunctional UDP-N-acetylglucosamine pyrophosphorylase / glucosamine-1-phosphate N-acetyltransferase: U064_0993.
(5) UDP-N-acetyl-alpha-D-glucosamine => UDP-N-acetyl-3-(1-carboxyvinyl)-D-glucosamine. Phosphoenolpyruvate + UDP-N-acetyl-alpha-D-glucosamine <=> UDP-N-acetyl-3-(1-carboxyvinyl)-D-glucosamine + Orthophosphate (R00660, EC 2.5.1.7). Catalysed by UDP-N-acetylglucosamine 1-carboxyvinyltransferase: U064_0956.
(6) UDP-N-acetyl-3-(1-carboxyvinyl)-D-glucosamine => UDP-N-acetylmuramate. UDP-N-acetylmuramate + NAD+ <=> UDP-N-acetyl-3-(1-carboxyvinyl)-D-glucosamine + NADH + H+ (R03191, EC 1.3.1.98). Catalysed by UDP-N-acetylmuramate dehydrogenase: U064_0254. Alternatively: UDP-N-acetylmuramate + NADP+ <=> UDP-N-acetyl-3-(1-carboxyvinyl)-D-glucosamine + NADPH + H+ (R03192, EC 1.3.1.98). Catalysed by UDP-N-acetylmuramate dehydrogenase: U064_0254.

UDP-Glc biosynthesis, Glc => UDP-Glc (module M00549, complete in this genome)
(1) alpha-D-Glucose => alpha-D-Glucose 6-phosphate. ATP + alpha-D-Glucose <=> ADP + alpha-D-Glucose 6-phosphate (R01786, EC 2.7.1.2). Catalysed by glucokinase: U064_1424.
(2) alpha-D-Glucose 6-phosphate <=> D-Glucose 1-phosphate. D-Glucose 1-phosphate <=> alpha-D-Glucose 6-phosphate (R00959, EC 5.4.2.2). Catalysed by phosphomannomutase / phosphoglucomutase: U064_0332.
(3) D-Glucose 1-phosphate <=> UDP-glucose. UTP + D-Glucose 1-phosphate <=> Diphosphate + UDP-glucose (R00289, EC 2.7.7.9). Catalysed by UTP--glucose-1-phosphate uridylyltransferase: U064_0954.

GDP-Man biosynthesis, Man => GDP-Man (module M01015, partly present)
(1) D-Mannose => D-Mannose 6-phosphate. Reaction R01326. No gene is listed for this step.
(2) D-Mannose 6-phosphate <=> D-Mannose 1-phosphate (R01818, EC 5.4.2.8). Catalysed by phosphomannomutase / phosphoglucomutase: U064_0332.
(3) D-Mannose 1-phosphate <=> GDP-mannose. GTP + D-Mannose 1-phosphate <=> Diphosphate + GDP-mannose (R00885, EC 2.7.7.13). Catalysed by mannose-1-phosphate guanylyltransferase: U064_0043.

Further reactions
UDP-glucose <=> UDP-alpha-D-galactose (R00291, EC 5.1.3.2). Catalysed by UDP-glucose 4-epimerase: U064_1414.
alpha-D-Glucose 6-phosphate <=> beta-D-Fructose 6-phosphate (R02740, EC 5.3.1.9). Catalysed by glucose-6-phosphate isomerase: U064_0186.
alpha-D-Glucose 6-phosphate <=> D-Fructose 6-phosphate (R13199, EC 5.3.1.9). Catalysed by glucose-6-phosphate isomerase: U064_0186.
GDP-L-fucose <=> GDP-4-dehydro-6-deoxy-D-mannose. GDP-L-fucose + NADP+ <=> GDP-4-dehydro-6-deoxy-D-mannose + NADPH + H+ (R05692, EC 1.1.1.271). Catalysed by GDP-L-fucose synthase: U064_0045.

Other genes on the map
U064_0987: lipopolysaccharide biosynthesis protein WbpB [K13016; EC 1.1.1.335]
U064_1148: UDP-GlcNAc-specific C4,6 dehydratase/C5 epimerase PseB [K15894; EC 4.2.1.115]
U064_1408: C4 aminotransferase [K15895; EC 2.6.1.92]
U064_0671: flagellar protein G [K15896; EC 2.3.1.202]
U064_0670: CMP-N-acetylneuraminic acid synthetase [K15897; EC 3.6.1.57]
U064_0521: Pseudaminic acid synthase [K15898; EC 2.5.1.97]
U064_0669: CMP-N-acetylneuraminic acid synthetase [K15899; EC 2.7.7.81]
U064_0044: GDP-mannose 4,6-dehydratase [K01711; EC 4.2.1.47]

Modules complete in this genome
UDP-Glc biosynthesis, Glc => UDP-Glc (M00549)
UDP-GlcNAc biosynthesis, prokaryotes, Fru-6P => UDP-GlcNAc (M00909)
UDP-MurNAc biosynthesis, Fru-6P => UDP-MurNAc (M00995)
